One subsystem of EMBL GEMs Calothrix sp PCC 6303, a genome-scale metabolic model of Calothrix sp PCC 6303: 95 reactions and 32 genes.
The model file names no subsystems; reactions are grouped by the subsystem or pathway that their identifiers have in BiGG, VMH, KEGG or MetaCyc, so a group may be only a fragment of its pathway.

1. 1,2 diacylglycerol transport via flipping (periplasm to cytoplasm, n-C16:0)
   1,2-Diacyl-sn-glycerol (dihexadecanoyl, n-C16:0) [periplasm] => 1,2-Diacyl-sn-glycerol (dihexadecanoyl, n-C16:0) [cytosol]

2. 1,2 diacylglycerol transport via flipping (periplasm to cytoplasm, n-C18:0)
   1,2-Diacyl-sn-glycerol (dioctadecanoyl, n-C18:0) [periplasm] => 1,2-Diacyl-sn-glycerol (dioctadecanoyl, n-C18:0) [cytosol]

3. 2-Acyl-sn-glycero-3-phosphatidate (n-C12:0) transporter via facilitated diffusion (periplasm)
   2-dodecanoyl-sn-glycerol 3-phosphate [periplasm] => 2-dodecanoyl-sn-glycerol 3-phosphate [cytosol]

4. 2-Acyl-sn-glycero-3-phosphatidate (n-C14:0) transporter via facilitated diffusion (periplasm)
   2-tetradecanoyl-sn-glycerol 3-phosphate [periplasm] => 2-tetradecanoyl-sn-glycerol 3-phosphate [cytosol]

5. 2-Acyl-sn-glycero-3-phosphatidate (n-C14:1) transporter via facilitated diffusion (periplasm)
   2-tetradec-7-enoyl-sn-glycerol 3-phosphate [periplasm] => 2-tetradec-7-enoyl-sn-glycerol 3-phosphate [cytosol]

6. 2-Acyl-sn-glycero-3-phosphoethanolamine (n-C12:0) transporter via facilitated diffusion (periplasm)
   2-Acyl-sn-glycero-3-phosphoethanolamine (n-C12:0) [periplasm] => 2-Acyl-sn-glycero-3-phosphoethanolamine (n-C12:0) [cytosol]

7. 2-Acyl-sn-glycero-3-phosphoethanolamine (n-C14:0) transporter via facilitated diffusion (periplasm)
   2-Acyl-sn-glycero-3-phosphoethanolamine (n-C14:0) [periplasm] => 2-Acyl-sn-glycero-3-phosphoethanolamine (n-C14:0) [cytosol]

8. 2-Acyl-sn-glycero-3-phosphoethanolamine (n-C14:1) transporter via facilitated diffusion (periplasm)
   2-Acyl-sn-glycero-3-phosphoethanolamine (n-C14:1) [periplasm] => 2-Acyl-sn-glycero-3-phosphoethanolamine (n-C14:1) [cytosol]

9. 2-Acyl-sn-glycero-3-phosphoethanolamine (n-C16:0) transporter via facilitated diffusion (periplasm)
   2-Acyl-sn-glycero-3-phosphoethanolamine (n-C16:0) [periplasm] => 2-Acyl-sn-glycero-3-phosphoethanolamine (n-C16:0) [cytosol]

10. 2-Acyl-sn-glycero-3-phosphoethanolamine (n-C16:1) transporter via facilitated diffusion (periplasm)
   2-Acyl-sn-glycero-3-phosphoethanolamine (n-C16:1) [periplasm] => 2-Acyl-sn-glycero-3-phosphoethanolamine (n-C16:1) [cytosol]

11. 2-Acyl-sn-glycero-3-phosphoethanolamine (n-C18:0) transporter via facilitated diffusion (periplasm)
   2-Acyl-sn-glycero-3-phosphoethanolamine (n-C18:0) [periplasm] => 2-Acyl-sn-glycero-3-phosphoethanolamine (n-C18:0) [cytosol]

12. 2-Acyl-sn-glycero-3-phosphoethanolamine (n-C18:1) transporter via facilitated diffusion (periplasm)
   2-Acyl-sn-glycero-3-phosphoethanolamine (n-C18:1) [periplasm] => 2-Acyl-sn-glycero-3-phosphoethanolamine (n-C18:1) [cytosol]

13. 2-Acyl-sn-glycero-3-phosphoglycerol (n-C12:0) transporter via facilitated diffusion (periplasm)
   2-Acyl-sn-glycero-3-phosphoglycerol (n-C12:0) [periplasm] => 2-Acyl-sn-glycero-3-phosphoglycerol (n-C12:0) [cytosol]

14. 2-Acyl-sn-glycero-3-phosphoglycerol (n-C14:0) transporter via facilitated diffusion (periplasm)
   2-Acyl-sn-glycero-3-phosphoglycerol (n-C14:0) [periplasm] => 2-Acyl-sn-glycero-3-phosphoglycerol (n-C14:0) [cytosol]

15. 2-Acyl-sn-glycero-3-phosphoglycerol (n-C16:0) transporter via facilitated diffusion (periplasm)
   2-Acyl-sn-glycero-3-phosphoglycerol (n-C16:0) [periplasm] => 2-Acyl-sn-glycero-3-phosphoglycerol (n-C16:0) [cytosol]

16. 2-Acyl-sn-glycero-3-phosphoglycerol (n-C18:0) transporter via facilitated diffusion (periplasm)
   2-Acyl-sn-glycero-3-phosphoglycerol (n-C18:0) [periplasm] => 2-Acyl-sn-glycero-3-phosphoglycerol (n-C18:0) [cytosol]

17. 2-Acyl-sn-glycero-3-phosphoglycerol (n-C18:1) transporter via facilitated diffusion (periplasm)
   2-Acyl-sn-glycero-3-phosphoglycerol (n-C18:1) [periplasm] => 2-Acyl-sn-glycero-3-phosphoglycerol (n-C18:1) [cytosol]

18. 3-hydroxypropionate transport via proton symport (periplasm)
   3-Hydroxypropanoate [cytosol] + H+ [cytosol] => 3-Hydroxypropanoate [periplasm] + H+ [periplasm]

19. H+/Isovalerate symport (periplasm)
   H+ [periplasm] + 3-Methylbutanoic acid [periplasm] => H+ [cytosol] + 3-Methylbutanoic acid [cytosol]
   Genes: WP_015200217.1

20. Na+/Isovalerate symport (periplasm)
   Sodium [periplasm] + 3-Methylbutanoic acid [periplasm] => Sodium [cytosol] + 3-Methylbutanoic acid [cytosol]
   Genes: WP_015200217.1

21. 4 hydroxyphenylacetate transport in via proton symport periplasm
   H+ [periplasm] + 4-Hydroxyphenylacetate [periplasm] => H+ [cytosol] + 4-Hydroxyphenylacetate [cytosol]

22. Acetate reversible transport via proton symport (periplasm)
   Acetate [periplasm] + H+ [periplasm] <=> Acetate [cytosol] + H+ [cytosol]
   Genes: WP_015200217.1

23. Na+/Acetate symport (periplasm)
   Acetate [periplasm] + Sodium [periplasm] <=> Acetate [cytosol] + Sodium [cytosol]
   Genes: WP_015200217.1

24. D-alanyl-D-alanine (DalaDala) transport via ABC system (periplasm)
   ATP [cytosol] + H2O [cytosol] + D-Alanyl-D-alanine [periplasm] => ADP [cytosol] + D-Alanyl-D-alanine [cytosol] + H+ [cytosol] + Phosphate [cytosol]

25. L-arginine transport via ABC system (periplasm), EC 3.6.3.21
   ATP [cytosol] + H2O [cytosol] + L-Arginine [periplasm] => ADP [cytosol] + L-Arginine [cytosol] + H+ [cytosol] + Phosphate [cytosol]
   Genes: WP_015200377.1 and WP_015200378.1 and WP_015200379.1 and WP_015200380.1

26. L-aspartate transport via ABC system (periplasm), EC 3.6.3.21
   ATP [cytosol] + H2O [cytosol] + L-Aspartate [periplasm] => ADP [cytosol] + L-Aspartate [cytosol] + H+ [cytosol] + Phosphate [cytosol]
   Genes: WP_015200377.1 and WP_015200378.1 and WP_015200379.1 and WP_015200380.1

27. Bicarbonate transport via ABC system (periplasm)
   ATP [cytosol] + H2O [cytosol] + Bicarbonate [periplasm] => ADP [cytosol] + H+ [cytosol] + Bicarbonate [cytosol] + Phosphate [cytosol]
   Genes: WP_015196746.1 and WP_015196747.1 and WP_015197734.1 and WP_015197735.1

28. Butyrate transport via proton symport, reversible (periplasm)
   Butyrate (n-C4:0) [periplasm] + H+ [periplasm] <=> Butyrate (n-C4:0) [cytosol] + H+ [cytosol]
   Genes: WP_015200217.1

29. Butyrate transport via sodium symport (periplasm)
   Butyrate (n-C4:0) [periplasm] + Sodium [periplasm] => Butyrate (n-C4:0) [cytosol] + Sodium [cytosol]
   Genes: WP_015200217.1

30. L-Cysteinylglycine (Cys-Gly) transport via ABC system (periplasm)
   ATP [cytosol] + H2O [cytosol] + Cys-Gly [periplasm] => ADP [cytosol] + Cys-Gly [cytosol] + H+ [cytosol] + Phosphate [cytosol]

31. CO2 transporter via diffusion (periplasm)
   CO2 [periplasm] <=> CO2 [cytosol]
   Genes: none (spontaneous)

32. Copper transport via ABC system (periplasm), EC 3.6.3.4
   ATP [cytosol] + H2O [cytosol] + Cu2+ [periplasm] => ADP [cytosol] + Cu2+ [cytosol] + H+ [cytosol] + Phosphate [cytosol]
   Genes: WP_015199494.1

33. D-alanine transport in via proton symport (periplasm)
   D-Alanine [periplasm] + H+ [periplasm] => D-Alanine [cytosol] + H+ [cytosol]

34. D-arabinose transport via proton symport (periplasm)
   H+ [periplasm] + D Arabinose [periplasm] => H+ [cytosol] + D Arabinose [cytosol]

35. Ethanol reversible transport via diffusion (periplasm)
   Ethanol [periplasm] <=> Ethanol [cytosol]
   Genes: none (spontaneous)

36. Formaldehyde transport via diffusion (periplasm)
   Formaldehyde [periplasm] <=> Formaldehyde [cytosol]
   Genes: none (spontaneous)

37. Enterochelin transport (secretion)
   Enterochelin [cytosol] + H+ [periplasm] => H+ [cytosol] + Enterochelin [periplasm]

38. Formamide transport
   Formamide [cytosol] <=> Formamide [periplasm]

39. D-gluconate transport via proton symport, reversible (periplasm)
   D-Gluconate [periplasm] + H+ [periplasm] <=> D-Gluconate [cytosol] + H+ [cytosol]

40. D-glucuronate transport via proton symport, reversible (periplasm)
   D-Glucuronate [periplasm] + H+ [periplasm] <=> D-Glucuronate [cytosol] + H+ [cytosol]

41. L-glutamate transport via ABC system (periplasm), EC 3.6.3.21
   ATP [cytosol] + H2O [cytosol] + L-Glutamate [periplasm] => ADP [cytosol] + L-Glutamate [cytosol] + H+ [cytosol] + Phosphate [cytosol]
   Genes: WP_015200377.1 and WP_015200378.1 and WP_015200379.1 and WP_015200380.1

42. Glycerol transport via channel (periplasm)
   Glycerol [cytosol] <=> Glycerol [periplasm]
   Genes: none (spontaneous)

43. Glutathione export via ABC system (cytoplasm to periplasm)
   ATP [cytosol] + Reduced glutathione [cytosol] + H2O [cytosol] => ADP [cytosol] + H+ [cytosol] + Phosphate [cytosol] + Reduced glutathione [periplasm]
   Genes: WP_015196651.1

44. Guanine transport via diffusion (periplasm)
   Guanine [periplasm] <=> Guanine [cytosol]

45. Bicarbonate transport (Na/HCO3 cotransport periplasme)
   Sodium [periplasm] + Bicarbonate [periplasm] => Bicarbonate [cytosol] + Sodium [cytosol]
   Genes: WP_015196903.1

46. H2O transport via diffusion (periplasm)
   H2O [periplasm] <=> H2O [cytosol]
   Genes: WP_015199755.1 (can also be spontaneous)

47. Hydrogen transport diffusion (periplasm)
   H2 [periplasm] <=> H2 [cytosol]
   Genes: none (spontaneous)

48. L-histidine transport via ABC system (periplasm), EC 3.6.3.21
   ATP [cytosol] + H2O [cytosol] + L-Histidine [periplasm] => ADP [cytosol] + H+ [cytosol] + L-Histidine [cytosol] + Phosphate [cytosol]
   Genes: WP_015200377.1 and WP_015200378.1 and WP_015200379.1 and WP_015200380.1

49. Hypoxanthine transport (periplasm)
   Hypoxanthine [periplasm] <=> Hypoxanthine [cytosol]

50. L-isoleucine transport via ABC system (periplasm)
   ATP [cytosol] + H2O [cytosol] + L-Isoleucine [periplasm] => ADP [cytosol] + H+ [cytosol] + L-Isoleucine [cytosol] + Phosphate [cytosol]
   Genes: WP_015200377.1 and WP_015200378.1 and WP_015200379.1 and WP_015200380.1

51. KDO(2)-lipid IV A transport via ABC system (periplasm)
   ATP [cytosol] + H2O [cytosol] + KDO(2)-lipid IV(A) [cytosol] => ADP [cytosol] + H+ [cytosol] + Phosphate [cytosol] + KDO(2)-lipid IV(A) [periplasm]
   Genes: WP_015197510.1 or WP_015197675.1 or WP_015199883.1

52. L-leucine transport via ABC system (periplasm)
   ATP [cytosol] + H2O [cytosol] + L-Leucine [periplasm] => ADP [cytosol] + H+ [cytosol] + L-Leucine [cytosol] + Phosphate [cytosol]
   Genes: WP_015200377.1 and WP_015200378.1 and WP_015200379.1 and WP_015200380.1

53. Methanol reversible transport via diffusion (periplasm)
   Methanol [periplasm] <=> Methanol [cytosol]
   Genes: none (spontaneous)

54. L-methionine transport via ABC system (periplasm)
   ATP [cytosol] + H2O [cytosol] + L-Methionine [periplasm] => ADP [cytosol] + H+ [cytosol] + L-Methionine [cytosol] + Phosphate [cytosol]
   Genes: WP_015200377.1 and WP_015200378.1 and WP_015200379.1 and WP_015200380.1

55. Manganese (Mn+2) transport in via proton symport (periplasm)
   H+ [periplasm] + Mn2+ [periplasm] => H+ [cytosol] + Mn2+ [cytosol]
   Genes: WP_015200103.1 and WP_015200105.1 and WP_041740858.1

56. Nitrogen exchange, diffusion (periplasm)
   Nitrogen [periplasm] <=> Nitrogen [cytosol]

57. Ammonium transport out via K+ antiport (periplasm)
   Potassium [cytosol] + Ammonium [periplasm] => Ammonium [cytosol] + Potassium [periplasm]
   Genes: WP_015199365.1

58. Nitrate transport via ABC system (periplasm), EC 3.6.3.26
   ATP [cytosol] + H2O [cytosol] + Nitrate [periplasm] => ADP [cytosol] + H+ [cytosol] + Nitrate [cytosol] + Phosphate [cytosol]
   Genes: WP_015196743.1 and WP_015196746.1 and WP_015196747.1

59. Oxalate:Formate antiporter (periplasm)
   Formate [cytosol] + Oxalate [periplasm] <=> Oxalate [cytosol] + Formate [periplasm]
   Genes: WP_015198062.1

60. Phosphatidate transport via ABC system (n-C12:0, periplasm)
   ATP [cytosol] + H2O [cytosol] + 1,2-didodecanoyl-sn-glycerol 3-phosphate [cytosol] => ADP [cytosol] + H+ [cytosol] + Phosphate [cytosol] + 1,2-didodecanoyl-sn-glycerol 3-phosphate [periplasm]
   Genes: WP_015195950.1 or WP_015197510.1 or WP_015197675.1 or WP_015199883.1

61. Phosphatidate transport via ABC system (n-C14:0, periplasm)
   ATP [cytosol] + H2O [cytosol] + 1,2-ditetradecanoyl-sn-glycerol 3-phosphate [cytosol] => ADP [cytosol] + H+ [cytosol] + Phosphate [cytosol] + 1,2-ditetradecanoyl-sn-glycerol 3-phosphate [periplasm]
   Genes: WP_015195950.1 or WP_015197510.1 or WP_015197675.1 or WP_015199883.1

62. Phosphatidate transport via ABC system (n-C14:1, periplasm)
   ATP [cytosol] + H2O [cytosol] + 1,2-ditetradec-7-enoyl-sn-glycerol 3-phosphate [cytosol] => ADP [cytosol] + H+ [cytosol] + Phosphate [cytosol] + 1,2-ditetradec-7-enoyl-sn-glycerol 3-phosphate [periplasm]
   Genes: WP_015195950.1 or WP_015197510.1 or WP_015197675.1 or WP_015199883.1

63. Phosphatidate transport via ABC system (n-C16:0, periplasm)
   ATP [cytosol] + H2O [cytosol] + 1,2-dihexadecanoyl-sn-glycerol 3-phosphate [cytosol] => ADP [cytosol] + H+ [cytosol] + Phosphate [cytosol] + 1,2-dihexadecanoyl-sn-glycerol 3-phosphate [periplasm]
   Genes: WP_015195950.1 or WP_015197510.1 or WP_015197675.1 or WP_015199883.1

64. Phosphatidylethanolamine transport via ABC system (n-C12:0, periplasm)
   ATP [cytosol] + H2O [cytosol] + Phosphatidylethanolamine (didodecanoyl, n-C12:0) [cytosol] => ADP [cytosol] + H+ [cytosol] + Phosphate [cytosol] + Phosphatidylethanolamine (didodecanoyl, n-C12:0) [periplasm]
   Genes: WP_015195950.1 or WP_015197510.1 or WP_015197675.1 or WP_015199883.1

65. Phosphatidylethanolamine transport via ABC system (n-C14:0, periplasm)
   ATP [cytosol] + H2O [cytosol] + Phosphatidylethanolamine (ditetradecanoyl, n-C14:0) [cytosol] => ADP [cytosol] + H+ [cytosol] + Phosphate [cytosol] + Phosphatidylethanolamine (ditetradecanoyl, n-C14:0) [periplasm]
   Genes: WP_015195950.1 or WP_015197510.1 or WP_015197675.1 or WP_015199883.1

66. Phosphatidylethanolamine transport via ABC system (n-C14:1, periplasm)
   ATP [cytosol] + H2O [cytosol] + Phosphatidylethanolamine (ditetradec-7-enoyl, n-C14:1) [cytosol] => ADP [cytosol] + H+ [cytosol] + Phosphate [cytosol] + Phosphatidylethanolamine (ditetradec-7-enoyl, n-C14:1) [periplasm]
   Genes: WP_015195950.1 or WP_015197510.1 or WP_015197675.1 or WP_015199883.1

67. Phosphatidylethanolamine transport via ABC system (n-C16:0, periplasm)
   ATP [cytosol] + H2O [cytosol] + Phosphatidylethanolamine (dihexadecanoyl, n-C16:0) [cytosol] => ADP [cytosol] + H+ [cytosol] + Phosphate [cytosol] + Phosphatidylethanolamine (dihexadecanoyl, n-C16:0) [periplasm]
   Genes: WP_015195950.1 or WP_015197510.1 or WP_015197675.1 or WP_015199883.1

68. Phosphatidylethanolamine transport via ABC system (n-C16:1, periplasm)
   ATP [cytosol] + H2O [cytosol] + Phosphatidylethanolamine (dihexadec-9enoyl, n-C16:1) [cytosol] => ADP [cytosol] + H+ [cytosol] + Phosphate [cytosol] + Phosphatidylethanolamine (dihexadec-9enoyl, n-C16:1) [periplasm]
   Genes: WP_015195950.1 or WP_015197510.1 or WP_015197675.1 or WP_015199883.1

69. Phosphatidylethanolamine transport via ABC system (n-C18:0, periplasm)
   ATP [cytosol] + H2O [cytosol] + Phosphatidylethanolamine (dioctadecanoyl, n-C18:0) [cytosol] => ADP [cytosol] + H+ [cytosol] + Phosphate [cytosol] + Phosphatidylethanolamine (dioctadecanoyl, n-C18:0) [periplasm]
   Genes: WP_015195950.1 or WP_015197510.1 or WP_015197675.1 or WP_015199883.1

70. Phosphatidylethanolamine transport via ABC system (n-C18:1, periplasm)
   ATP [cytosol] + H2O [cytosol] + Phosphatidylethanolamine (dioctadec-11-enoyl, n-C18:1) [cytosol] => ADP [cytosol] + H+ [cytosol] + Phosphate [cytosol] + Phosphatidylethanolamine (dioctadec-11-enoyl, n-C18:1) [periplasm]
   Genes: WP_015195950.1 or WP_015197510.1 or WP_015197675.1 or WP_015199883.1

71. Phosphatidylglycerol transport via ABC system (n-C12:0, periplasm)
   ATP [cytosol] + H2O [cytosol] + Phosphatidylglycerol (didodecanoyl, n-C12:0) [cytosol] => ADP [cytosol] + H+ [cytosol] + Phosphate [cytosol] + Phosphatidylglycerol (didodecanoyl, n-C12:0) [periplasm]
   Genes: WP_015195950.1 or WP_015197510.1 or WP_015197675.1 or WP_015199883.1

72. Phosphatidylglycerol transport via ABC system (n-C14:0, periplasm)
   ATP [cytosol] + H2O [cytosol] + Phosphatidylglycerol (ditetradecanoyl, n-C14:0) [cytosol] => ADP [cytosol] + H+ [cytosol] + Phosphate [cytosol] + Phosphatidylglycerol (ditetradecanoyl, n-C14:0) [periplasm]
   Genes: WP_015195950.1 or WP_015197510.1 or WP_015197675.1 or WP_015199883.1

73. Phosphatidylglycerol transport via ABC system (n-C16:0, periplasm)
   ATP [cytosol] + H2O [cytosol] + Phosphatidylglycerol (dihexadecanoyl, n-C16:0) [cytosol] => ADP [cytosol] + H+ [cytosol] + Phosphate [cytosol] + Phosphatidylglycerol (dihexadecanoyl, n-C16:0) [periplasm]
   Genes: WP_015195950.1 or WP_015197510.1 or WP_015197675.1 or WP_015199883.1

74. Phosphatidylglycerol transport via ABC system (n-C16:1, periplasm)
   ATP [cytosol] + H2O [cytosol] + Phosphatidylglycerol (dihexadec-9-enoyl, n-C16:1) [cytosol] => ADP [cytosol] + H+ [cytosol] + Phosphate [cytosol] + Phosphatidylglycerol (dihexadec-9-enoyl, n-C16:1) [periplasm]
   Genes: WP_015195950.1 or WP_015197510.1 or WP_015197675.1 or WP_015199883.1

75. Phosphatidylglycerol transport via ABC system (n-C18:0, periplasm)
   ATP [cytosol] + H2O [cytosol] + Phosphatidylglycerol (dioctadecanoyl, n-C18:0) [cytosol] => ADP [cytosol] + H+ [cytosol] + Phosphate [cytosol] + Phosphatidylglycerol (dioctadecanoyl, n-C18:0) [periplasm]
   Genes: WP_015195950.1 or WP_015197510.1 or WP_015197675.1 or WP_015199883.1

76. Phosphatidylglycerol transport via ABC system (n-C18:1, periplasm)
   ATP [cytosol] + H2O [cytosol] + Phosphatidylglycerol (dioctadec-11-enoyl, n-C18:1) [cytosol] => ADP [cytosol] + H+ [cytosol] + Phosphate [cytosol] + Phosphatidylglycerol (dioctadec-11-enoyl, n-C18:1) [periplasm]
   Genes: WP_015195950.1 or WP_015197510.1 or WP_015197675.1 or WP_015199883.1

77. Phosphatidylglycerophosphate transport via ABC system (n-C16:0, periplasm)
   ATP [cytosol] + H2O [cytosol] + Phosphatidylglycerophosphate (dihexadecanoyl, n-C16:0) [cytosol] => ADP [cytosol] + H+ [cytosol] + Phosphate [cytosol] + Phosphatidylglycerophosphate (dihexadecanoyl, n-C16:0) [periplasm]
   Genes: WP_015195950.1 or WP_015197510.1 or WP_015197675.1 or WP_015199883.1

78. Phosphatidylglycerophosphate transport via ABC system (n-C16:1, periplasm)
   ATP [cytosol] + H2O [cytosol] + Phosphatidylglycerophosphate (dihexadec-9-enoyl, n-C16:1) [cytosol] => ADP [cytosol] + H+ [cytosol] + Phosphate [cytosol] + Phosphatidylglycerophosphate (dihexadec-9-enoyl, n-C16:1) [periplasm]
   Genes: WP_015195950.1 or WP_015197510.1 or WP_015197675.1 or WP_015199883.1

79. Phosphatidylglycerophosphate transport via ABC system (n-C18:0, periplasm)
   ATP [cytosol] + H2O [cytosol] + Phosphatidylglycerophosphate (dioctadecanoyl, n-C18:0) [cytosol] => ADP [cytosol] + H+ [cytosol] + Phosphate [cytosol] + Phosphatidylglycerophosphate (dioctadecanoyl, n-C18:0) [periplasm]
   Genes: WP_015195950.1 or WP_015197510.1 or WP_015197675.1 or WP_015199883.1

80. Phosphatidylglycerophosphate transport via ABC system (n-C18:1, periplasm)
   ATP [cytosol] + H2O [cytosol] + Phosphatidylglycerophosphate (dioctadec-11-enoyl, n-C18:1) [cytosol] => ADP [cytosol] + H+ [cytosol] + Phosphate [cytosol] + Phosphatidylglycerophosphate (dioctadec-11-enoyl, n-C18:1) [periplasm]
   Genes: WP_015195950.1 or WP_015197510.1 or WP_015197675.1 or WP_015199883.1

81. H+/Propionate symporter (periplasm)
   H+ [periplasm] + Propionate (n-C3:0) [periplasm] => H+ [cytosol] + Propionate (n-C3:0) [cytosol]
   Genes: WP_015200217.1

82. Na+/Propionate symporter (periplasm)
   Sodium [periplasm] + Propionate (n-C3:0) [periplasm] => Sodium [cytosol] + Propionate (n-C3:0) [cytosol]
   Genes: WP_015200217.1

83. L-proline transport via ABC system (periplasm)
   ATP [cytosol] + H2O [cytosol] + L-Proline [periplasm] => ADP [cytosol] + H+ [cytosol] + Phosphate [cytosol] + L-Proline [cytosol]
   Genes: WP_015200377.1 and WP_015200378.1 and WP_015200379.1 and WP_015200380.1

84. Putrescine transport via ABC system (periplasm), EC 3.6.3.31
   ATP [cytosol] + H2O [cytosol] + Putrescine [periplasm] => ADP [cytosol] + H+ [cytosol] + Phosphate [cytosol] + Putrescine [cytosol]
   Genes: WP_015198582.1 and WP_015199805.1 and WP_015201109.1 and WP_041740992.1

85. Pyruvate reversible transport via proton symport (periplasm)
   H+ [periplasm] + Pyruvate [periplasm] <=> H+ [cytosol] + Pyruvate [cytosol]
   Genes: WP_015200217.1

86. Pyruvate transport via sodium symport
   Sodium [periplasm] + Pyruvate [periplasm] => Sodium [cytosol] + Pyruvate [cytosol]
   Genes: WP_015200217.1

87. Spermidine transport via ABC system (periplasm), EC 3.6.3.31
   ATP [cytosol] + H2O [cytosol] + Spermidine [periplasm] => ADP [cytosol] + H+ [cytosol] + Phosphate [cytosol] + Spermidine [cytosol]
   Genes: WP_015198582.1 and WP_015199805.1 and WP_015201109.1 and WP_041740992.1

88. Toluene transport via diffusion
   Toluene [periplasm] <=> Toluene [cytosol]

89. L-tyrosine reversible transport via proton symport (periplasm)
   H+ [periplasm] + L-Tyrosine [periplasm] <=> H+ [cytosol] + L-Tyrosine [cytosol]
   Genes: WP_015200067.1

90. UHBZ1t LPAREN pp RPAREN
   H+ [periplasm] + 4-Hydroxybenzoate [periplasm] <=> 4-Hydroxybenzoate [cytosol] + H+ [cytosol]

91. L-valine transport via ABC system (periplasm)
   ATP [cytosol] + H2O [cytosol] + L-Valine [periplasm] => ADP [cytosol] + H+ [cytosol] + Phosphate [cytosol] + L-Valine [cytosol]
   Genes: WP_015200377.1 and WP_015200378.1 and WP_015200379.1 and WP_015200380.1

92. Indole transport via proton symport, irreversible (periplasm)
   H+ [cytosol] + Indole [cytosol] => H+ [periplasm] + Indole [periplasm]
   Genes: WP_015197766.1 or WP_015198984.1 or (WP_015197766.1 and WP_015199361.1)

93. Indole transport via proton symport, reversible (periplasm)
   H+ [periplasm] + Indole [periplasm] <=> H+ [cytosol] + Indole [cytosol]

94. Melibiose transport in via symport (periplasm)
   H+ [periplasm] + Melibiose [periplasm] => H+ [cytosol] + Melibiose [cytosol]
   Genes: WP_015200254.1

95. Melibiose transport in via antiport (periplasm)
   Melibiose [cytosol] + H+ [periplasm] => H+ [cytosol] + Melibiose [periplasm]

Genes: WP_015200217.1, WP_015200377.1, WP_015200378.1, WP_015200379.1, WP_015200380.1, WP_015196746.1, WP_015196747.1, WP_015197734.1, WP_015197735.1, WP_015199494.1, WP_015196651.1, WP_015196903.1, WP_015199755.1, WP_015197766.1, WP_015198984.1, WP_015199361.1, WP_015197510.1, WP_015197675.1, WP_015199883.1, WP_015200254.1, WP_015200103.1, WP_015200105.1, WP_041740858.1, WP_015199365.1, WP_015196743.1, WP_015198062.1, WP_015195950.1, WP_015198582.1, WP_015199805.1, WP_015201109.1, WP_041740992.1, WP_015200067.1

Subsystem: Transport, Inner Membrane